One subsystem of AGORA 1.03 Bifidobacterium breve UCC2003 (NCIMB8807), a genome-scale metabolic model of Bifidobacterium breve UCC2003 (NCIMB8807): 3 reactions and 5 genes.

1. L-arabinitol:NADP oxidoreductase
   L-arabinitol + Nicotinamide adenine dinucleotide phosphate ⇌ L-arabinose + proton + Nicotinamide adenine dinucleotide phosphate - reduced  (cytosol)
   Genes: 326426.7.peg.1609 or 326426.7.peg.1406

2. L-ribulose-5-phosphate 3-epimerase
   L-Ribulose 5-phosphate ⇌ L-Xylulose 5-phosphate  (cytosol)
   Genes: 326426.7.peg.1134 or 326426.7.peg.1499

3. L-ribulose-phosphate 4-epimerase, EC 5.1.3.4
   L-Ribulose 5-phosphate ⇌ D-xylulose 5-phosphate(2-)  (cytosol)
   Genes: 326426.7.peg.465

Subsystem: Pentose and glucuronate interconversions